Anabaena_variabilis_ATCC_29413_(Anabaena_flos-aquae_UTEX_1444)_SEED_model (kbaseattic/transform): Reactions with no subsystem (part 3 of 3)
Organism: Trichormus variabilis ATCC 29413
282 reactions and 278 genes.

190. L-Serine hydro-lyase (adding homocysteine), EC 4.2.1.22
   Homocysteine + L-Serine <-> H2O + Cystathionine  (cytosol_0)
   Genes: Anabaena_variabilis.CDS.5528

191. Adenosine 3',5'-bisphosphate 3'(2')-phosphohydrolase, EC 3.1.3.7
   Adenosine 3-5-bisphosphate + H2O -> H+ + AMP + Phosphate  (cytosol_0)
   Genes: Anabaena_variabilis.CDS.2970

192. NADPH Quinone Reductase (Ubiquinone-8), EC 1.6.99.6
   H+ + Ubiquinone-8 + NADPH -> NADP + Ubiquinol-8  (cytosol_0)
   Genes: unknown gene and (Anabaena_variabilis.CDS.3820 or Anabaena_variabilis.CDS.2819) and unknown genes

193. succinate dehyrdogenase
   Ubiquinone-8 + FADH2 -> FAD + Ubiquinol-8  (cytosol_0)
   Genes: Anabaena_variabilis.CDS.1310 and (Anabaena_variabilis.CDS.6487 or Anabaena_variabilis.CDS.1761 or Anabaena_variabilis.CDS.6498)

194. Lysophospholipase L1 (2-acylglycerophosphoethanolamine, n-C18:0) (periplasm), EC 3.1.1.5
   H+ + H2O + L-2-Lysophosphatidylethanolamine -> ocdca + Glycerophosphoethanolamine  (cytosol_0)
   Genes: Anabaena_variabilis.CDS.5873

195. FMN-dependent monooxygenase (taurine), EC 1.14.14.5
   Taurine + FMNH2 + O2 -> H2O + Aminoacetaldehyde + Sulfite + FMN  (cytosol_0)
   Genes: Anabaena_variabilis.CDS.6508

196. aldehyde dehydrogenase (aminoacetaldehyde, NAD)
   H2O + NAD + Aminoacetaldehyde -> 2 H+ + NADH + Glycine  (cytosol_0)
   Genes: Anabaena_variabilis.CDS.4881 or Anabaena_variabilis.CDS.3291

197. 10-methyl-trans-dodec-2-enoyl-ACP:NAD+ oxidoreductase (A-specific), EC 1.3.1.0
   H+ + NADH + 10-methyl-trans-dodec-2-enoyl-ACP -> 10-methyl-dodecanoyl-ACP + NAD  (cytosol_0)
   Genes: Anabaena_variabilis.CDS.4686 or Anabaena_variabilis.CDS.2756 or Anabaena_variabilis.CDS.4487

198. 11-methyl-3-oxo-dodecanoyl-ACP:NADP+ oxidoreductase, EC 1.1.1.0
   H+ + 11-methyl-3-oxo-dodecanoyl-ACP + NADPH <-> 11-methyl-3-hydroxy-dodecanoyl-ACP + NADP  (cytosol_0)
   Genes: Anabaena_variabilis.CDS.6382 or Anabaena_variabilis.CDS.5729 or Anabaena_variabilis.CDS.2497 or Anabaena_variabilis.CDS.4549 or Anabaena_variabilis.CDS.1064 or Anabaena_variabilis.CDS.4680 or Anabaena_variabilis.CDS.1815 or Anabaena_variabilis.CDS.6238 or Anabaena_variabilis.CDS.5050 or Anabaena_variabilis.CDS.548 or Anabaena_variabilis.CDS.3691 or Anabaena_variabilis.CDS.4107

199. 2-Acetolactate methylmutase, EC 5.4.99.3
   ALCTT <-> 2-Oxo-3-hydroxyisovalerate  (cytosol_0)
   Genes: Anabaena_variabilis.CDS.860

200. FMNH2-dependent monooxygenase, EC 1.14.14.5
   Isethionate + FMNH2 + O2 -> H2O + Sulfite + Glycolaldehyde + FMN  (cytosol_0)
   Genes: Anabaena_variabilis.CDS.6508

201. PPTT, EC 2.5.1.33
   pendp + Isopentenyldiphosphate -> all-trans-Hexaprenyl diphosphate + PPi  (cytosol_0)
   Genes: Anabaena_variabilis.CDS.2377

202. trans-hexaprenyltranstransferase, EC 2.5.1.30
   all-trans-Hexaprenyl diphosphate + Isopentenyldiphosphate -> all-trans-Heptaprenyl diphosphate + PPi  (cytosol_0)
   Genes: Anabaena_variabilis.CDS.2377

203. rxn12008, EC 2.5.1.-
   Isopentenyldiphosphate + all-trans-Heptaprenyl diphosphate -> Farnesylfarnesylgeraniol + PPi  (cytosol_0)
   Genes: Anabaena_variabilis.CDS.2377

204. (E)-octaprenyl-diphosphate:isopentenyl-diphosphate, EC 2.5.1.11
   Isopentenyldiphosphate + Farnesylfarnesylgeraniol -> PPi + Solanesyl diphosphate  (cytosol_0)
   Genes: Anabaena_variabilis.CDS.2377

205. 3-Hydroxyoctodecanoyl-ACP:NADP+ oxidoreductase, EC 1.1.1.0
   H+ + 3-Oxooctodecanoyl-ACP + NADPH <-> NADP + 3-Hydroxyoctodecanoyl-ACP  (cytosol_0)
   Genes: Anabaena_variabilis.CDS.6382 or Anabaena_variabilis.CDS.5729 or Anabaena_variabilis.CDS.2497 or Anabaena_variabilis.CDS.4549 or Anabaena_variabilis.CDS.1064 or Anabaena_variabilis.CDS.4680 or Anabaena_variabilis.CDS.1815 or Anabaena_variabilis.CDS.6238 or Anabaena_variabilis.CDS.5050 or Anabaena_variabilis.CDS.548 or Anabaena_variabilis.CDS.3691 or Anabaena_variabilis.CDS.4107

206. 8-methyl-3-oxo-decanoyl-ACP:NADP+ oxidoreductase, EC 1.1.1.0
   H+ + 8-methyl-3-oxo-decanoyl-ACP + NADPH <-> NADP + 8-methyl-3-hydroxy-decanoyl-ACP  (cytosol_0)
   Genes: Anabaena_variabilis.CDS.6382 or Anabaena_variabilis.CDS.5729 or Anabaena_variabilis.CDS.2497 or Anabaena_variabilis.CDS.4549 or Anabaena_variabilis.CDS.1064 or Anabaena_variabilis.CDS.4680 or Anabaena_variabilis.CDS.1815 or Anabaena_variabilis.CDS.6238 or Anabaena_variabilis.CDS.5050 or Anabaena_variabilis.CDS.548 or Anabaena_variabilis.CDS.3691 or Anabaena_variabilis.CDS.4107

207. 2-octaprenyl-6-methoxyphenol hydroxylase
   2-Octaprenyl-6-methoxyphenol + O2 -> H2O + 2-Octaprenyl-6-methoxy-1,4-benzoquinone  (cytosol_0)
   Genes: Anabaena_variabilis.CDS.2100

208. carbamate hydro-lyase, EC 4.2.1.104
   H2O + Cyanate -> Carbamate  (cytosol_0)
   Genes: Anabaena_variabilis.CDS.4162

209. isohexadecanoyl-lipoteichoic acid synthesis (n=24), linked, N-acetylglucosamine substituted, EC 2.7.8.-
   Isohexadecanoyllipoteichoic acid (n=24), linked, unsubstituted + 24 UDP-N-acetylglucosamine <-> 24 UDP + Isohexadecanoyllipoteichoic acid (n=24), linked, N-acetyl-D-glucosamine  (cytosol_0)
   Genes: Anabaena_variabilis.CDS.3078 or Anabaena_variabilis.CDS.5051

210. 8-methyl-3-oxo-nonanoyl-ACP:NADP+ oxidoreductase, EC 1.1.1.0
   8-methyl-3-oxo-nonanoyl-ACP + H+ + NADPH <-> 8-methyl-3-hydroxy-nonanoyl-ACP + NADP  (cytosol_0)
   Genes: Anabaena_variabilis.CDS.6382 or Anabaena_variabilis.CDS.5729 or Anabaena_variabilis.CDS.2497 or Anabaena_variabilis.CDS.4549 or Anabaena_variabilis.CDS.1064 or Anabaena_variabilis.CDS.4680 or Anabaena_variabilis.CDS.1815 or Anabaena_variabilis.CDS.6238 or Anabaena_variabilis.CDS.5050 or Anabaena_variabilis.CDS.548 or Anabaena_variabilis.CDS.3691 or Anabaena_variabilis.CDS.4107

211. stearoyl-lipoteichoic acid synthesis (n=24), linked, N-acetylglucosamine substituted, EC 2.7.8.-
   Stearoyllipoteichoic acid (n=24), linked, unsubstituted + 24 UDP-N-acetylglucosamine <-> 24 UDP + Stearoyllipoteichoic acid (n=24), linked, N-acetyl-D-glucosamine  (cytosol_0)
   Genes: Anabaena_variabilis.CDS.3078 or Anabaena_variabilis.CDS.5051

212. 9-methyl-3-oxo-decanoyl-ACP:NADP+ oxidoreductase, EC 1.1.1.0
   9-methyl-3-oxo-decanoyl-ACP + H+ + NADPH <-> NADP + 9-methyl-3-hydroxy-decanoyl-ACP  (cytosol_0)
   Genes: Anabaena_variabilis.CDS.6382 or Anabaena_variabilis.CDS.5729 or Anabaena_variabilis.CDS.2497 or Anabaena_variabilis.CDS.4549 or Anabaena_variabilis.CDS.1064 or Anabaena_variabilis.CDS.4680 or Anabaena_variabilis.CDS.1815 or Anabaena_variabilis.CDS.6238 or Anabaena_variabilis.CDS.5050 or Anabaena_variabilis.CDS.548 or Anabaena_variabilis.CDS.3691 or Anabaena_variabilis.CDS.4107

213. 7-methyl-trans-oct-2-enoyl-ACP:NAD+ oxidoreductase (A-specific), EC 1.3.1.0
   7-methyl-trans-oct-2-enoyl-ACP + H+ + NADH -> NAD + 7-methyl-octanoyl-ACP  (cytosol_0)
   Genes: Anabaena_variabilis.CDS.4686 or Anabaena_variabilis.CDS.2756 or Anabaena_variabilis.CDS.4487

214. 15-methyl-trans-hexa-dec-2-enoyl-ACP:NAD+ oxidoreductase (A-specific), EC 1.3.1.0
   H+ + NADH + 15-methyl-trans-hexa-dec-2-enoyl-ACP -> NAD + 15-methyl-hexa-decanoyl-ACP  (cytosol_0)
   Genes: Anabaena_variabilis.CDS.4686 or Anabaena_variabilis.CDS.2756 or Anabaena_variabilis.CDS.4487

215. Dihydrolipoamide:NAD+ oxidoreductase, EC 1.8.1.4
   Dihydrolipoamide + NAD <-> Lipoamide + H+ + NADH  (cytosol_0)
   Genes: Anabaena_variabilis.CDS.2900 or Anabaena_variabilis.CDS.2900

216. 4-methyl-trans-hex-2-enoyl-ACP:NAD+ oxidoreductase (A-specific), EC 1.3.1.0
   H+ + 4-methyl-trans-hex-2-enoyl-ACP + NADH -> NAD + 4-methyl-hexanoyl-ACP  (cytosol_0)
   Genes: Anabaena_variabilis.CDS.4686 or Anabaena_variabilis.CDS.2756 or Anabaena_variabilis.CDS.4487

217. RNA transcription
   -> RNA transcription  (cytosol_0)
   Genes: unknown gene and Anabaena_variabilis.CDS.2307 and Anabaena_variabilis.CDS.4656 and unknown gene and Anabaena_variabilis.CDS.1520 and unknown genes and Anabaena_variabilis.CDS.2768 and unknown genes and (Anabaena_variabilis.CDS.4239 or Anabaena_variabilis.CDS.1607) and Anabaena_variabilis.CDS.5589 and Anabaena_variabilis.CDS.2832

218. Amylomaltase (maltohexaose), EC 2.4.1.25
   Maltose + Maltohexaose <-> D-Glucose + Maltoheptaose  (cytosol_0)
   Genes: Anabaena_variabilis.CDS.2779

219. 12-methyl-trans-tridec-2-enoyl-ACP:NAD+ oxidoreductase (A-specific), EC 1.3.1.0
   H+ + NADH + 12-methyl-trans-tridec-2-enoyl-ACP -> 12-methyl-tridecanoyl-ACP + NAD  (cytosol_0)
   Genes: Anabaena_variabilis.CDS.4686 or Anabaena_variabilis.CDS.2756 or Anabaena_variabilis.CDS.4487

220. Acetyl-CoA:maltose O-acetyltransferase, EC 2.3.1.79
   Maltose + Acetyl-CoA -> Acetyl-maltose + CoA  (cytosol_0)
   Genes: Anabaena_variabilis.CDS.4937

221. citrate hydro-lyase, EC 4.2.1.3
   Citrate <-> Isocitrate  (cytosol_0)
   Genes: unknown gene and Anabaena_variabilis.CDS.1365 and unknown genes

222. Biotin synthase, EC 2.8.1.6
   Dethiobiotin + S-Adenosyl-L-methionine + S -> 5'-Deoxyadenosine + H+ + L-Methionine + BIOT  (cytosol_0)
   Genes: Anabaena_variabilis.CDS.5798

223. 9-methyl-trans-dec-2-enoyl-ACP:NAD+ oxidoreductase (A-specific), EC 1.3.1.0
   H+ + NADH + 9-methyl-trans-dec-2-enoyl-ACP -> 9-methyl-decanoyl-ACP + NAD  (cytosol_0)
   Genes: Anabaena_variabilis.CDS.4686 or Anabaena_variabilis.CDS.2756 or Anabaena_variabilis.CDS.4487

224. 12-methyl-3-oxo-tridecanoyl-ACP:NADP+ oxidoreductase, EC 1.1.1.0
   12-methyl-3-oxo-tridecanoyl-ACP + H+ + NADPH <-> NADP + 12-methyl-3-hydroxy-tridecanoyl-ACP  (cytosol_0)
   Genes: Anabaena_variabilis.CDS.6382 or Anabaena_variabilis.CDS.5729 or Anabaena_variabilis.CDS.2497 or Anabaena_variabilis.CDS.4549 or Anabaena_variabilis.CDS.1064 or Anabaena_variabilis.CDS.4680 or Anabaena_variabilis.CDS.1815 or Anabaena_variabilis.CDS.6238 or Anabaena_variabilis.CDS.5050 or Anabaena_variabilis.CDS.548 or Anabaena_variabilis.CDS.3691 or Anabaena_variabilis.CDS.4107

225. 6-methyl-3-oxo-octanoyl-ACP:NADP+ oxidoreductase, EC 1.1.1.0
   H+ + 6-methyl-3-oxo-octanoyl-ACP + NADPH <-> 6-methyl-3-hydroxy-octanoyl-ACP + NADP  (cytosol_0)
   Genes: Anabaena_variabilis.CDS.6382 or Anabaena_variabilis.CDS.5729 or Anabaena_variabilis.CDS.2497 or Anabaena_variabilis.CDS.4549 or Anabaena_variabilis.CDS.1064 or Anabaena_variabilis.CDS.4680 or Anabaena_variabilis.CDS.1815 or Anabaena_variabilis.CDS.6238 or Anabaena_variabilis.CDS.5050 or Anabaena_variabilis.CDS.548 or Anabaena_variabilis.CDS.3691 or Anabaena_variabilis.CDS.4107

226. 14-methyl-3-oxo-pentadecanoyl-ACP:NADP+ oxidoreductase, EC 1.1.1.0
   H+ + 14-methyl-3-oxo-pentadecanoyl-ACP + NADPH <-> NADP + 14-methyl-3-hydroxy-pentadecanoyl-ACP  (cytosol_0)
   Genes: Anabaena_variabilis.CDS.6382 or Anabaena_variabilis.CDS.5729 or Anabaena_variabilis.CDS.2497 or Anabaena_variabilis.CDS.4549 or Anabaena_variabilis.CDS.1064 or Anabaena_variabilis.CDS.4680 or Anabaena_variabilis.CDS.1815 or Anabaena_variabilis.CDS.6238 or Anabaena_variabilis.CDS.5050 or Anabaena_variabilis.CDS.548 or Anabaena_variabilis.CDS.3691 or Anabaena_variabilis.CDS.4107

227. FMN-dependent monooxygenase (hexanesulfonate)
   FMNH2 + hexanesulfonate + O2 -> hexanal + H2O + Sulfite + FMN  (cytosol_0)
   Genes: Anabaena_variabilis.CDS.6508

228. 4-methyl-trans-pent-2-enoyl-ACP:NAD+ oxidoreductase (A-specific), EC 1.3.1.0
   H+ + NADH + 4-methyl-trans-pent-2-enoyl-ACP -> NAD + 4-methyl-pentanoyl-ACP  (cytosol_0)
   Genes: Anabaena_variabilis.CDS.4686 or Anabaena_variabilis.CDS.2756 or Anabaena_variabilis.CDS.4487

229. 6-methyl-trans-hept-2-enoyl-ACP:NAD+ oxidoreductase (A-specific), EC 1.3.1.0
   H+ + 6-methyl-trans-hept-2-enoyl-ACP + NADH -> NAD + 6-methyl-heptanoyl-ACP  (cytosol_0)
   Genes: Anabaena_variabilis.CDS.4686 or Anabaena_variabilis.CDS.2756 or Anabaena_variabilis.CDS.4487

230. 8-methyl-trans-dec-2-enoyl-ACP:NAD+ oxidoreductase (A-specific), EC 1.3.1.0
   8-methyl-trans-dec-2-enoyl-ACP + H+ + NADH -> 8-methyl-decanoyl-ACP + NAD  (cytosol_0)
   Genes: Anabaena_variabilis.CDS.4686 or Anabaena_variabilis.CDS.2756 or Anabaena_variabilis.CDS.4487

231. 4-methyl-3-oxo-pentanoyl-ACP:NADP+ oxidoreductase, EC 1.1.1.0
   H+ + 4-methyl-3-oxo-pentanoyl-ACP + NADPH <-> NADP + 4-methyl-3-hydroxy-pentanoyl-ACP  (cytosol_0)
   Genes: Anabaena_variabilis.CDS.6382 or Anabaena_variabilis.CDS.5729 or Anabaena_variabilis.CDS.2497 or Anabaena_variabilis.CDS.4549 or Anabaena_variabilis.CDS.1064 or Anabaena_variabilis.CDS.4680 or Anabaena_variabilis.CDS.1815 or Anabaena_variabilis.CDS.6238 or Anabaena_variabilis.CDS.5050 or Anabaena_variabilis.CDS.548 or Anabaena_variabilis.CDS.3691 or Anabaena_variabilis.CDS.4107

232. MECDPDH
   H+ + 2-C-methyl-D-erythritol2-4-cyclodiphosphate + NADH -> H2O + NAD + 1-Hydroxy-2-methyl-2-butenyl 4-diphosphate  (cytosol_0)
   Genes: Anabaena_variabilis.CDS.1205

233. guanylate kinase (GMP:dATP), EC 2.7.4.8
   GMP + dATP <-> dADP + GDP  (cytosol_0)
   Genes: Anabaena_variabilis.CDS.2387

234. palmitoyl-lipoteichoic acid synthesis (n=24), linked, N-acetylglucosamine substituted, EC 2.7.8.-
   Palmitoyllipoteichoic acid (n=24), linked, unsubstituted + 24 UDP-N-acetylglucosamine <-> 24 UDP + Palmitoyllipoteichoic acid (n=24), linked, N-acetyl-D-glucosamine  (cytosol_0)
   Genes: Anabaena_variabilis.CDS.3078 or Anabaena_variabilis.CDS.5051

235. adenylate kinase (Inorganic triphosphate), EC 2.7.4.3
   H+ + AMP + Triphosphate <-> PPi + ADP  (cytosol_0)
   Genes: Anabaena_variabilis.CDS.1515 or Anabaena_variabilis.CDS.3770

236. 4a-hydroxytetrahydrobiopterin hydro-lyase, EC 4.2.1.96
   4a-Hydroxytetrahydrobiopterin <-> Dihydrobiopterin + H2O  (cytosol_0)
   Genes: Anabaena_variabilis.CDS.3588

237. isotetradecanoyl-lipoteichoic acid synthesis (n=24), linked, N-acetylglucosamine substituted, EC 2.7.8.-
   Isotetradecanoyllipoteichoic acid (n=24), linked, unsubstituted + 24 UDP-N-acetylglucosamine <-> 24 UDP + Isotetradecanoyllipoteichoic acid (n=24), linked, N-acetyl-D-glucosamine  (cytosol_0)
   Genes: Anabaena_variabilis.CDS.3078 or Anabaena_variabilis.CDS.5051

238. 5-methyl-trans-hex-2-enoyl-ACP:NAD+ oxidoreductase (A-specific), EC 1.3.1.0
   H+ + NADH + 5-methyl-trans-hex-2-enoyl-ACP -> 5-methyl-hexanoyl-ACP + NAD  (cytosol_0)
   Genes: Anabaena_variabilis.CDS.4686 or Anabaena_variabilis.CDS.2756 or Anabaena_variabilis.CDS.4487

239. 13-methyl-3-oxo-tetra-decanoyl-ACP:NADP+ oxidoreductase, EC 1.1.1.0
   13-methyl-3-oxo-tetra-decanoyl-ACP + H+ + NADPH <-> NADP + 13-methyl-3-hydroxy-tetra-decanoyl-ACP  (cytosol_0)
   Genes: Anabaena_variabilis.CDS.6382 or Anabaena_variabilis.CDS.5729 or Anabaena_variabilis.CDS.2497 or Anabaena_variabilis.CDS.4549 or Anabaena_variabilis.CDS.1064 or Anabaena_variabilis.CDS.4680 or Anabaena_variabilis.CDS.1815 or Anabaena_variabilis.CDS.6238 or Anabaena_variabilis.CDS.5050 or Anabaena_variabilis.CDS.548 or Anabaena_variabilis.CDS.3691 or Anabaena_variabilis.CDS.4107

240. isoheptadecanoyl-lipoteichoic acid synthesis (n=24), linked, N-acetylglucosamine substituted, EC 2.7.8.-
   Isoheptadecanoyllipoteichoic acid (n=24), linked, unsubstituted + 24 UDP-N-acetylglucosamine <-> Isoheptadecanoyllipoteichoic acid (n=24), linked, N-acetyl-D-glucosamine + 24 UDP  (cytosol_0)
   Genes: Anabaena_variabilis.CDS.3078 or Anabaena_variabilis.CDS.5051

241. 11-methyl-trans-dodec-2-enoyl-ACP:NAD+ oxidoreductase (A-specific), EC 1.3.1.0
   H+ + NADH + 11-methyl-trans-dodec-2-enoyl-ACP -> NAD + 11-methyl-dodecanoyl-ACP  (cytosol_0)
   Genes: Anabaena_variabilis.CDS.4686 or Anabaena_variabilis.CDS.2756 or Anabaena_variabilis.CDS.4487

242. Lysophospholipase L2 (2-acylglycerophosphotidate, n-C14:1), EC 3.1.1.5
   H2O + 2-tetradec-7-enoyl-sn-glycerol 3-phosphate -> H+ + Glycerol-3-phosphate + tetradecenoate  (cytosol_0)
   Genes: Anabaena_variabilis.CDS.5873

243. Undecaprenyl-diphospho-N-acetylmuramoyl-(N-acetylglucosamine)-, EC 6.3.1.2
   ATP + NH3 + Undecaprenyl-diphospho-N-acetylmuramoyl-(N-acetylglucosamine)-L-alanyl-D-glutamyl-L-lysyl-D-alanyl-D-alanine -> H+ + Phosphate + Undecaprenyl-diphospho-N-acetylmuramoyl-(N-acetylglucosamine)-L-alanyl-D-glutaminyl-L-lysyl-D-alanyl-D-alanine + ADP  (cytosol_0)
   Genes: Anabaena_variabilis.CDS.875

244. 3-Hydroxy-2-methylpropanoate:NAD+ oxidoreductase, EC 1.1.1.35
   3-Hydroxyisobutyrate + NAD <-> H+ + 3-Oxo-2-methylpropanoate + NADH  (cytosol_0)
   Genes: Anabaena_variabilis.CDS.2316

245. aminopeptidase
   gly-pro-L + H2O -> H+ + L-Proline + Glycine  (cytosol_0)
   Genes: (Anabaena_variabilis.CDS.4946 or Anabaena_variabilis.CDS.1561) or Anabaena_variabilis.CDS.3834

246. aminopeptidase, EC 3.4.13.18
   H2O + Ala-Leu -> L-Leucine + L-Alanine  (cytosol_0)
   Genes: (Anabaena_variabilis.CDS.4946 or Anabaena_variabilis.CDS.1561) or Anabaena_variabilis.CDS.3834

247. 8-methyl-trans-non-2-enoyl-ACP:NAD+ oxidoreductase (A-specific), EC 1.3.1.0
   8-methyl-trans-non-2-enoyl-ACP + H+ + NADH -> 8-methyl-nonanoyl-ACP + NAD  (cytosol_0)
   Genes: Anabaena_variabilis.CDS.4686 or Anabaena_variabilis.CDS.2756 or Anabaena_variabilis.CDS.4487

248. 4-methyl-3-oxo-hexanoyl-ACP:NADP+ oxidoreductase, EC 1.1.1.0
   4-methyl-3-oxo-hexanoyl-ACP + H+ + NADPH <-> NADP + 4-methyl-3-hydroxy-hexanoyl-ACP  (cytosol_0)
   Genes: Anabaena_variabilis.CDS.6382 or Anabaena_variabilis.CDS.5729 or Anabaena_variabilis.CDS.2497 or Anabaena_variabilis.CDS.4549 or Anabaena_variabilis.CDS.1064 or Anabaena_variabilis.CDS.4680 or Anabaena_variabilis.CDS.1815 or Anabaena_variabilis.CDS.6238 or Anabaena_variabilis.CDS.5050 or Anabaena_variabilis.CDS.548 or Anabaena_variabilis.CDS.3691 or Anabaena_variabilis.CDS.4107

249. 14-methyl-trans-hexa-dec-2-enoyl-ACP:NAD+ oxidoreductase (A-specific), EC 1.3.1.0
   14-methyl-trans-hexa-dec-2-enoyl-ACP + H+ + NADH -> 14-methyl-hexa-decanoyl-ACP + NAD  (cytosol_0)
   Genes: Anabaena_variabilis.CDS.4686 or Anabaena_variabilis.CDS.2756 or Anabaena_variabilis.CDS.4487

250. anteisopentadecanoyl-lipoteichoic acid synthesis (n=24), linked, N-acetylglucosamine substituted, EC 2.7.8.-
   Anteisopentadecanoyllipoteichoic acid (n=24), linked, unsubstituted + 24 UDP-N-acetylglucosamine <-> 24 UDP + Anteisopentadecanoyllipoteichoic acid (n=24), linked, N-acetyl-D-glucosamine  (cytosol_0)
   Genes: Anabaena_variabilis.CDS.3078 or Anabaena_variabilis.CDS.5051

251. Glycerone phosphate phosphohydrolase (alkaline optimum), EC 3.1.3.1
   H2O + Glycerone-phosphate -> H+ + Phosphate + Glycerone  (cytosol_0)
   Genes: Anabaena_variabilis.CDS.5534 or Anabaena_variabilis.CDS.486 or Anabaena_variabilis.CDS.6185 or Anabaena_variabilis.CDS.4896 or Anabaena_variabilis.CDS.4340 or Anabaena_variabilis.CDS.1379 or Anabaena_variabilis.CDS.4463 or Anabaena_variabilis.CDS.3625

252. 6-methyl-3-oxo-heptanoyl-ACP:NADP+ oxidoreductase, EC 1.1.1.0
   6-methyl-3-oxo-heptanoyl-ACP + H+ + NADPH <-> NADP + 6-methyl-3-hydroxy-heptanoyl-ACP  (cytosol_0)
   Genes: Anabaena_variabilis.CDS.6382 or Anabaena_variabilis.CDS.5729 or Anabaena_variabilis.CDS.2497 or Anabaena_variabilis.CDS.4549 or Anabaena_variabilis.CDS.1064 or Anabaena_variabilis.CDS.4680 or Anabaena_variabilis.CDS.1815 or Anabaena_variabilis.CDS.6238 or Anabaena_variabilis.CDS.5050 or Anabaena_variabilis.CDS.548 or Anabaena_variabilis.CDS.3691 or Anabaena_variabilis.CDS.4107

253. 15-methyl-3-oxo-hexa-decanoyl-ACP:NADP+ oxidoreductase, EC 1.1.1.0
   15-methyl-3-oxo-hexa-decanoyl-ACP + H+ + NADPH <-> NADP + 15-methyl-3-hydroxy-hexa-decanoyl-ACP  (cytosol_0)
   Genes: Anabaena_variabilis.CDS.6382 or Anabaena_variabilis.CDS.5729 or Anabaena_variabilis.CDS.2497 or Anabaena_variabilis.CDS.4549 or Anabaena_variabilis.CDS.1064 or Anabaena_variabilis.CDS.4680 or Anabaena_variabilis.CDS.1815 or Anabaena_variabilis.CDS.6238 or Anabaena_variabilis.CDS.5050 or Anabaena_variabilis.CDS.548 or Anabaena_variabilis.CDS.3691 or Anabaena_variabilis.CDS.4107

254. 14-methyl-trans-pentadec-2-enoyl-ACP:NAD+ oxidoreductase (A-specific), EC 1.3.1.0
   14-methyl-trans-pentadec-2-enoyl-ACP + H+ + NADH -> 14-methyl-pentadecanoyl-ACP + NAD  (cytosol_0)
   Genes: Anabaena_variabilis.CDS.4686 or Anabaena_variabilis.CDS.2756 or Anabaena_variabilis.CDS.4487

255. FMNH2-dependent monooxygenase (ethanesulfonate)
   FMNH2 + O2 + ethanesulfonate -> H2O + Sulfite + FMN + Acetaldehyde  (cytosol_0)
   Genes: Anabaena_variabilis.CDS.6508

256. 7-methyl-3-oxo-octanoyl-ACP:NADP+ oxidoreductase, EC 1.1.1.0
   H+ + 7-methyl-3-oxo-octanoyl-ACP + NADPH <-> NADP + 7-methyl-3-hydroxy-octanoyl-ACP  (cytosol_0)
   Genes: Anabaena_variabilis.CDS.6382 or Anabaena_variabilis.CDS.5729 or Anabaena_variabilis.CDS.2497 or Anabaena_variabilis.CDS.4549 or Anabaena_variabilis.CDS.1064 or Anabaena_variabilis.CDS.4680 or Anabaena_variabilis.CDS.1815 or Anabaena_variabilis.CDS.6238 or Anabaena_variabilis.CDS.5050 or Anabaena_variabilis.CDS.548 or Anabaena_variabilis.CDS.3691 or Anabaena_variabilis.CDS.4107

257. 14-methyl-3-oxo-hexa-decanoyl-ACP:NADP+ oxidoreductase, EC 1.1.1.0
   H+ + 14-methyl-3-oxo-hexa-decanoyl-ACP + NADPH <-> 14-methyl-3-hydroxy-hexa-decanoyl-ACP + NADP  (cytosol_0)
   Genes: Anabaena_variabilis.CDS.6382 or Anabaena_variabilis.CDS.5729 or Anabaena_variabilis.CDS.2497 or Anabaena_variabilis.CDS.4549 or Anabaena_variabilis.CDS.1064 or Anabaena_variabilis.CDS.4680 or Anabaena_variabilis.CDS.1815 or Anabaena_variabilis.CDS.6238 or Anabaena_variabilis.CDS.5050 or Anabaena_variabilis.CDS.548 or Anabaena_variabilis.CDS.3691 or Anabaena_variabilis.CDS.4107

258. isopentadecanoyl-lipoteichoic acid synthesis (n=24), linked, N-acetylglucosamine substituted, EC 2.7.8.-
   Isopentadecanoyllipoteichoic acid (n=24), linked, unsubstituted + 24 UDP-N-acetylglucosamine <-> Isopentadecanoyllipoteichoic acid (n=24), linked, N-acetyl-D-glucosamine + 24 UDP  (cytosol_0)
   Genes: Anabaena_variabilis.CDS.3078 or Anabaena_variabilis.CDS.5051

259. Ferrocytochrome-c:oxygen oxidoreductase, EC 1.9.3.1
   4 H+ + 4 Cytochrome c2+ + O2 <-> 2 H2O + 4 Cytochrome c3+  (cytosol_0)
   Genes: (Anabaena_variabilis.CDS.1221 or Anabaena_variabilis.CDS.5691 or Anabaena_variabilis.CDS.4834 or Anabaena_variabilis.CDS.1317 or Anabaena_variabilis.CDS.197) or (Anabaena_variabilis.CDS.1222 or Anabaena_variabilis.CDS.4833 or Anabaena_variabilis.CDS.5692 or Anabaena_variabilis.CDS.1318 or Anabaena_variabilis.CDS.196) or (Anabaena_variabilis.CDS.195 or Anabaena_variabilis.CDS.5693 or Anabaena_variabilis.CDS.4832 or Anabaena_variabilis.CDS.1319 or Anabaena_variabilis.CDS.1224)

260. O-Succinylbenzoyl-CoA 1,4-dihydroxy-2-naphthoate-lyase, EC 4.1.3.36
   Succinylbenzoyl-CoA -> 1-4-Dihydroxy-2-naphthoate + CoA  (cytosol_0)
   Genes: Anabaena_variabilis.CDS.899

261. (S)-2-methylbutanoyl-CoA:oxygen 2,3-oxidoreductase, EC 1.3.99.2
   2 2-Methylbutyryl-CoA + O2 -> 2 H2O + 2 Tiglyl-CoA  (cytosol_0)
   Genes: Anabaena_variabilis.CDS.2582

262. FMNH2-dependent monooxygenase (butanesulfonate), EC 1.14.14.5
   FMNH2 + butanesulfonate + O2 -> H2O + Sulfite + FMN + Butanal  (cytosol_0)
   Genes: Anabaena_variabilis.CDS.6508

263. rxn04132
   H2O + 5-Hydroxyisourate -> CO2 + (R)-Allantoin  (cytosol_0)
   Genes: unknown gene

264. rxn04133
   H2O + 5-Hydroxyisourate -> Allantoin + CO2  (cytosol_0)
   Genes: unknown gene

265. EX H
   H+ <-> H_b  (extracellular_0)

266. fumarate reductase, EC 1.3.99.1
   Fumarate + Menaquinol 8 <-> Succinate + Menaquinone 8  (cytosol_0)
   Genes: (Anabaena_variabilis.CDS.1310 and (Anabaena_variabilis.CDS.6487 or Anabaena_variabilis.CDS.1761 or Anabaena_variabilis.CDS.6498)) or (Anabaena_variabilis.CDS.6487 or Anabaena_variabilis.CDS.1761 or Anabaena_variabilis.CDS.6498)

267. fumarate reductase, EC 1.3.99.1
   Fumarate + 2-Demethylmenaquinol 8 <-> Succinate + 2-Demethylmenaquinone 8  (cytosol_0)
   Genes: (Anabaena_variabilis.CDS.1310 and (Anabaena_variabilis.CDS.6487 or Anabaena_variabilis.CDS.1761 or Anabaena_variabilis.CDS.6498)) or (Anabaena_variabilis.CDS.6487 or Anabaena_variabilis.CDS.1761 or Anabaena_variabilis.CDS.6498)

268. Glycolate oxidase
   2-Demethylmenaquinone 8 + Glycolate -> Glyoxalate + 2-Demethylmenaquinol 8  (cytosol_0)
   Genes: Anabaena_variabilis.CDS.5982 and Anabaena_variabilis.CDS.3600 and Anabaena_variabilis.CDS.5983

269. NADH dehydrogenase (demethylmenaquinone-8 & 0 protons), EC 1.6.5.3
   H+ + NADH + 2-Demethylmenaquinone 8 -> NAD + 2-Demethylmenaquinol 8  (cytosol_0)
   Genes: Anabaena_variabilis.CDS.6481 or Anabaena_variabilis.CDS.6217 or Anabaena_variabilis.CDS.6141 or Anabaena_variabilis.CDS.6140 or Anabaena_variabilis.CDS.4831 or Anabaena_variabilis.CDS.3882 or Anabaena_variabilis.CDS.1768 or Anabaena_variabilis.CDS.1620

270. NADPH Quinone Reductase (2-Demethylmenaquinone-8), EC 1.6.99.6
   H+ + 2-Demethylmenaquinone 8 + NADPH -> NADP + 2-Demethylmenaquinol 8  (cytosol_0)
   Genes: unknown gene and (Anabaena_variabilis.CDS.3820 or Anabaena_variabilis.CDS.2819) and unknown genes

271. NADPH Quinone Reductase (Menaquinone-8), EC 1.6.99.6
   H+ + Menaquinone 8 + NADPH -> NADP + Menaquinol 8  (cytosol_0)
   Genes: unknown gene and (Anabaena_variabilis.CDS.3820 or Anabaena_variabilis.CDS.2819) and unknown genes

272. NADH dehydrogenase (menaquinone-8 & 0 protons), EC 1.6.5.3
   H+ + NADH + Menaquinone 8 -> NAD + Menaquinol 8  (cytosol_0)
   Genes: Anabaena_variabilis.CDS.6481 or Anabaena_variabilis.CDS.6217 or Anabaena_variabilis.CDS.6141 or Anabaena_variabilis.CDS.6140 or Anabaena_variabilis.CDS.4831 or Anabaena_variabilis.CDS.3882 or Anabaena_variabilis.CDS.1768 or Anabaena_variabilis.CDS.1620

273. Glycolate oxidase
   Menaquinone 8 + Glycolate -> Glyoxalate + Menaquinol 8  (cytosol_0)
   Genes: Anabaena_variabilis.CDS.5982 and Anabaena_variabilis.CDS.3600 and Anabaena_variabilis.CDS.5983

274. dihydroorotic acid (menaquinone-8), EC 1.3.3.1
   S-Dihydroorotate + Menaquinone 8 -> Orotate + Menaquinol 8  (cytosol_0)
   Genes: Anabaena_variabilis.CDS.2096

275. cysteine synthase (Thiosulfate), EC 2.5.1.47
   H2S2O3 + trdrd + O-Acetyl-L-serine -> trdox + L-Cysteine + Sulfite + Acetate  (cytosol_0)
   Genes: Anabaena_variabilis.CDS.6511 or Anabaena_variabilis.CDS.1229 or Anabaena_variabilis.CDS.3584

276. peptide-methionine:thioredoxin-disulfide S-oxidoreductase, EC 1.8.4.12
   trdox + H2O + Peptide-L-methionine <-> Peptide-L-methionine (R)-S-oxide + trdrd  (cytosol_0)
   Genes: Anabaena_variabilis.CDS.2751

277. hydrogen peroxide reductase (thioredoxin), EC 1.11.1.-
   trdrd + H2O2 -> trdox + 2 H2O  (cytosol_0)
   Genes: Anabaena_variabilis.CDS.3753 or Anabaena_variabilis.CDS.891 or Anabaena_variabilis.CDS.6219 or Anabaena_variabilis.CDS.5049

278. APSPTi, EC 1.8.4.10
   APS + trdrd -> trdox + AMP + Sulfite  (cytosol_0)
   Genes: (Anabaena_variabilis.CDS.4541 or Anabaena_variabilis.CDS.350) and unknown gene

279. glycogen synthase (ADPGlc), EC 2.4.1.21
   ADPglucose + glycogen(n-1) <-> ADP + Glycogen  (cytosol_0)
   Genes: Anabaena_variabilis.CDS.6233 or Anabaena_variabilis.CDS.3728

280. cpd00155 phosphorylase, EC 2.4.1.1
   H+ + Phosphate + Glycogen <-> Glucose-1-phosphate + glycogen(n-1)  (cytosol_0)
   Genes: Anabaena_variabilis.CDS.4139 or Anabaena_variabilis.CDS.1943

281. Acetyl-CoA:carbon-dioxide ligase (ADP-forming), EC 6.4.1.2
   Carboxybiotin-carboxyl-carrier protein + Acetyl-CoA -> Holo-[carboxylase] + Malonyl-CoA  (cytosol_0)
   Genes: Anabaena_variabilis.CDS.920 and Anabaena_variabilis.CDS.3618

282. biotin-carboxyl-carrier-protein:carbon-dioxide ligase (ADP-forming), EC 6.3.4.14
   ATP + Holo-[carboxylase] + H2CO3 <-> H+ + Phosphate + Carboxybiotin-carboxyl-carrier protein + ADP  (cytosol_0)
   Genes: Anabaena_variabilis.CDS.3356 and Anabaena_variabilis.CDS.1302 and unknown genes